Pyridoxin (Vitamin B6) Biosynthesis in Vibrio cholerae O395
Subsystem of Vibrio_cholerae_O395_SEED_model (yw595/SEED), a genome-scale metabolic model of Vibrio cholerae O395. It holds 7 reactions and 8 genes.

- H2O + NAD + D-Erythrose4-phosphate ⇌ NADH + 2 H+ + 4-Phosphoerythronate in the cytosol. D-erythrose 4-phosphate:NAD+ oxidoreductase (EC 1.2.1.72), encoded by (peg.1363) or (peg.2235) or (peg.892).
- NAD + 4-Phosphoerythronate ⇌ NADH + H+ + 2-Oxo-3-hydroxy-4-phosphobutanoate in the cytosol. 4-phospho-D-erythronate:NAD+ 2-oxidoreductase (EC 1.1.1.290), encoded by peg.2333.
- 2-Oxoglutarate + 4-(Phosphonooxy)-threonine ⇌ L-Glutamate + 2-Oxo-3-hydroxy-4-phosphobutanoate in the cytosol. O-Phospho-4-hydroxy-L-threonine:2-oxoglutarate aminotransferase (EC 2.6.1.52), encoded by peg.1489.
- 1-deoxy-D-xylulose5-phosphate + 3-Amino-2-oxopropyl phosphate → 2 H2O + Phosphate + 2 H+ + Pyridoxine phosphate in the cytosol. pyridoxine 5'-phosphate synthase (EC 2.6.99.2), encoded by peg.2636.
- O2 + Pyridoxine phosphate → Pyridoxal phosphate + H2O2 in the cytosol. Pyridoxine 5-phosphate:oxygen oxidoreductase (deaminating) (EC 1.4.3.5), encoded by peg.147.
- H2O + O2 + Pyridoxamine phosphate → NH3 + Pyridoxal phosphate + H2O2 in the cytosol. Pyridoxamine-5'-phosphate:oxygen oxidoreductase (deaminating) (EC 1.4.3.5), encoded by peg.147.
- NAD + 4-(Phosphonooxy)-threonine ⇌ NADH + H+ + 2-Amino-3-oxo-4-phosphonooxybutyrate in the cytosol. NAD-dependent threonine 4-phosphate dehydrogenase (EC 1.1.1.262), encoded by peg.3305.

Genes: peg.1363, peg.2235, peg.892, peg.147, peg.1489, peg.2636, peg.3305, peg.2333